One subsystem of 1163740.3 (emmamglass/PATHGENN), a genome-scale metabolic model of Helicobacter pylori Shi112: 18 reactions and 13 genes.
The model file names no subsystems; reactions are grouped by the subsystem or pathway that their identifiers have in BiGG, VMH, KEGG or MetaCyc, so a group may be only a fragment of its pathway.
The model names genes by KEGG entries, such as hhp:HPSH112_03730. These are probably homologs, not this organism's own genes.

1. R08588, EC 1.21.-.-
   Dehypoxanthine futalosine → Cyclic de-hypoxanthine futalosine + 2 H+  (cytosol)
   Genes: hhp:HPSH112_03730 or saf:SULAZ_1656

2. 4-Hydroxybenzoyl-CoA hydrolase, EC 3.1.2.23
   4-Hydroxybenzoyl-CoA + H2O → 4-Hydroxybenzoate + CoA + H+  (cytosol)
   Genes: ebh:BSEPE_1076

3. All-Trans-Octaprenyl-Diphosphate:4-Hydroxybenzoate 3-Octaprenyltransferase, EC 2.5.1.-, 2.5.1.39
   Farnesylfarnesylgeraniol + 4-Hydroxybenzoate → 3-Octaprenyl-4-hydroxybenzoate + PPi + H+  (cytosol)
   Genes: hhp:HPSH112_06820

4. Polyisopentenylpyrolinate:4-hydroxybenzoate nonaprenyltransferase, EC 2.5.1.-, 2.5.1.39
   Polyprenyl diphosphate + 4-Hydroxybenzoate ⇌ PPi + H+ + 4-Hydroxy-3-polyprenylbenzoate  (cytosol)
   Genes: hhp:HPSH112_06820

5. 4-hydroxy-3-polyprenylbenzoate carboxy-lyase, EC 4.1.1.-
   2-Polyprenylphenol + CO2 ⇌ 4-Hydroxy-3-polyprenylbenzoate + H+  (cytosol)
   Genes: hps:HPSH_07560 or hhp:HPSH112_05235

6. R08774, EC 2.1.1.201
   2-Polyprenyl-6-methoxy-1,4-benzoquinone + S-Adenosyl-L-methionine ⇌ 2-Polyprenyl-3-methyl-6-methoxy-1,4-benzoquinone + S-Adenosyl-homocysteine + H+  (cytosol)
   Genes: hhp:HPSH112_07510 or csc:Csac_2481

7. S-Adenosyl-L-Methione:Demethylmenaquinone Methyltransferase, EC 2.1.1.163
   2dmmq7 + S-Adenosyl-L-methionine ⇌ mql7 + S-Adenosyl-homocysteine + H+  (cytosol)
   Genes: hhp:HPSH112_07510 or csc:Csac_2481

8. S-adenosyl-L-methione:demethylmenaquinol methyltransferase, EC 2.1.1.163
   Demethylmenaquinol + S-Adenosyl-L-methionine ⇌ Menaquinol + S-Adenosyl-homocysteine + H+  (cytosol)
   Genes: hhp:HPSH112_07510 or csc:Csac_2481

9. R05614, EC 2.1.1.64
   2-Octaprenyl-3-methyl-5-hydroxy-6-methoxy-1,4-benzoquinone + S-Adenosyl-L-methionine ⇌ Ubiquinone-8 + S-Adenosyl-homocysteine + 3 H+  (cytosol)
   Genes: tig:THII_0670

10. S-Adenosyl-L-Methionine:3-(All-Trans-Octaprenyl)Benzene-1,2-Diol 2-O-Methyltransferase, EC 2.1.1.222
   2-Octaprenyl-6-hydroxyphenol + S-Adenosyl-L-methionine ⇌ 2-Octaprenyl-6-methoxyphenol + S-Adenosyl-homocysteine + H+  (cytosol)
   Genes: tig:THII_0670

11. S-Adenosyl-L-Methionine:3-Polyprenylcatechol 1-O-Methyltransferase;, EC 2.1.1.-, 2.1.1.222
   3-Polyprenylcatechol + S-Adenosyl-L-methionine ⇌ 2-Polyprenyl-6-methoxyphenol + S-Adenosyl-homocysteine + H+  (cytosol)
   Genes: tig:THII_0670

12. R08781, EC 2.1.1.114, 2.1.1.64
   2-Polyprenyl-3-methyl-5-hydroxy-6-methoxy-1,4-benzoquinone + S-Adenosyl-L-methionine ⇌ S-Adenosyl-homocysteine + Q  (cytosol)
   Genes: tig:THII_0670

13. Nadh:Menaquinone Oxidoreductase, EC 1.6.5.2
   NADH + H+ + mql7 ⇌ NAD + Menaquinol  (cytosol)
   Genes: meth:MBMB1_1731

14. rxn03397_c, EC 2.1.1.201
   2-Octaprenyl-6-methoxy-1,4-benzoquinone + S-Adenosyl-L-methionine → 2-Octaprenyl-3-methyl-6-methoxy-1,4-benzoquinone + S-Adenosyl-homocysteine + H+  (cytosol)
   Genes: hhp:HPSH112_07510 or csc:Csac_2481

15. rxn04674, EC 2.1.1.163
   Demethylphylloquinone + S-Adenosyl-L-methionine → Vitamin K1 + S-Adenosyl-homocysteine + H+  (cytosol)
   Genes: hhp:HPSH112_07510 or csc:Csac_2481

16. Tyrosine Transaminase, EC 2.6.1.1, 2.6.1.5, 2.6.1.57
   L-Tyrosine + 2-Oxoglutarate ⇌ p-hydroxyphenylpyruvate + L-Glutamate  (cytosol)
   Genes: hhp:HPSH112_03655 or mdv:C5Q96_00430

17. RXN-2562, EC 2.1.1.95
   delta-Tocopherol + S-Adenosyl-L-methionine → beta-Tocopherol + S-Adenosyl-homocysteine + H+  (cytosol)
   Genes: moc:BB934_00915

18. S-adenosyl-L-methionine:gamma-tocopherol 5-O-methyltransferase, EC 2.1.1.95
   gamma-Tocopherol + S-Adenosyl-L-methionine → Vitamin E + S-Adenosyl-homocysteine + H+  (cytosol)
   Genes: moc:BB934_00915

Subsystem: Ubiquinone and other terpenoid-quinone biosynthesis